iMT1026 (desmondlun/MOST): Glycerolipid Metabolism
Organism: an organism or community that the file does not name
14 reactions.

1. triacylglycerol acylhydrolase (PAL_PP)
   H2O + Phosphatidate, yeast-specific => H+ + 1-Acyl-sn-glycerol 3-phosphate + Average fatty acid  (cytosol)

2. triacylglycerol acylhydrolase (AGL_PP)
   H2O + 1-Acyl-sn-glycerol 3-phosphate => H+ + Glycerol 3-phosphate + Average fatty acid  (cytosol)

3. glycerol-3-phosphatase (G3PT), EC 3.1.3.2, 3.1.3.21
   H2O + Glycerol 3-phosphate => Phosphate + Glycerol  (cytosol)

4. Glycerol dehydrogenase (NADP-dependent) (GLYCDy), EC 1.1.1.156
   NADP + Glycerol => H+ + NADPH + Dihydroxyacetone  (cytosol)

5. alcohol dehydrogenase (glycerol) (ALCD19), EC 1.1.1.21, 1.1.1.72
   NAD+ + Glycerol <=> H+ + NADH + D-Glyceraldehyde  (cytosol)

6. alcohol dehydrogenase (glycerol, NADP) (ALCD19y), EC 1.1.1.2, 1.1.1.21, 1.1.1.372
   H+ + NADPH + D-Glyceraldehyde => NADP + Glycerol  (cytosol)

7. glycerol kinase (GLYK), EC 2.7.1.30
   ATP + Glycerol => H+ + ADP + Glycerol 3-phosphate  (cytosol)

8. glycerol-3-phosphate dehydrogenase (NAD) (G3PD1ir), EC 1.1.1.8, 1.1.1.94
   H+ + NADH + Dihydroxyacetone phosphate => NAD+ + Glycerol 3-phosphate  (cytosol)

9. Glycerophosphodiester phosphodiesterase (Glycerophosphocholine) (GPDDA1), EC 3.1.4.2, 3.1.4.46
   H2O + sn-glycero-3-Phosphocholine => H+ + Glycerol 3-phosphate + Choline  (cytosol)

10. phosphatidylcholine-diacylglycerol acyltransferase (PCDAGAT)
   Phosphatidylcholine, yeast-specific + 1,2-Diacylglycerol, yeast-specific => 1-Acyl-sn-glycerol-3-phosphocholine, yeast-specific + triglyceride, yeast-specific  (cytosol)

11. Triacylglycerol lipase, yeast-specific (TAGL_PP)
   H2O + triglyceride, yeast-specific => H+ + 1,2-Diacylglycerol, yeast-specific + Average fatty acid  (cytosol)

12. triglycerol synthesis (TRIGS_PP)
   Average acyl-CoA + 1,2-Diacylglycerol, yeast-specific => CoA + triglyceride, yeast-specific  (cytosol)

13. glycerol-3-phosphate dehydrogenase (NAD), mitochondrial (G3PD1irm), EC 1.1.1.8, 1.1.1.94
   H+ + NADH + Dihydroxyacetone phosphate => NAD+ + Glycerol 3-phosphate  (mitochondria)

14. glycerol-3-phosphate dehydrogenase (FAD), mitochondrial (G3PDm), EC 1.1.5.3, 1.1.99.5
   FAD + Glycerol 3-phosphate => FADH2 + Dihydroxyacetone phosphate  (mitochondria)